One subsystem of AGORA2 Roseburia intestinalis L1 82, a genome-scale metabolic model of Roseburia intestinalis L1 82, version 2.01: 175 reactions and 5 genes.

1. 1-hydroxy S-ibuprofen beta-glucuronidase
   1-hydroxy S-ibuprofen-glucuronide + H2O => 1-hydroxy S-ibuprofen + D-glucuronate + H+  (cytosol)
   Genes: 536231.5.640_56.peg

2. 1-OH-midazolam-glucuronide beta-glucuronidase
   1-OH-midazolam-glucuronide + H2O => 1-OH-midazolam + D-glucuronate  (cytosol)
   Genes: 536231.5.640_56.peg

3. 2-hydroxy-atorvastatin-acyl-glucuronide beta-glucuronidase
   2-hydroxy-atorvastatin-acyl-glucuronide + H2O => 2-hydroxy-atorvastatin-acid / ortho-hydroxy-atorvastatin acid + D-glucuronate + H+  (cytosol)
   Genes: 536231.5.640_56.peg

4. 2-hydroxy-atorvastatin-lactone-glucuronide beta-glucuronidase
   2-hydroxy-atorvastatin-lactone-glucuronide + H2O => 2-hydroxy-atorvastatin-lactone / ortho-hydroxy-atorvastatin lactone + D-glucuronate  (cytosol)
   Genes: 536231.5.640_56.peg

5. 2-hydroxy-S-ibuprofen beta-glucuronidase
   2-hydroxy S-ibuprofen-glucuronide + H2O => 2-hydroxy-S-ibuprofen + D-glucuronate + H+  (cytosol)
   Genes: 536231.5.640_56.peg

6. 2-Hydroxy Carbamazepine Glucuronide beta-glucuronidase
   2-Hydroxy Carbamazepine Glucuronide + H2O => 2-Hydroxycarbamazepine + D-glucuronate  (cytosol)
   Genes: 536231.5.640_56.peg

7. 2-Hydroxymetronidazole Glucuronide beta-glucuronidase
   2-Hydroxymetronidazole Glucuronide + H2O => 2-Hydroxymetronidazole + D-glucuronate  (cytosol)
   Genes: 536231.5.640_56.peg

8. 3-hydroxy S-ibuprofen beta-glucuronidase
   3-hydroxy S-ibuprofen-glucuronide + H2O => 3-hydroxy S-ibuprofen + D-glucuronate + H+  (cytosol)
   Genes: 536231.5.640_56.peg

9. 3-Hydroxy Carbamazepine Glucuronide beta-glucuronidase
   3-Hydroxy Carbamazepine Glucuronide + H2O => 3-Hydroxycarbamazepine + D-glucuronate  (cytosol)
   Genes: 536231.5.640_56.peg

10. 3-Hydroxydesloratadine Glucuronide beta-glucuronidase
   3-Hydroxydesloratadine Glucuronide + H2O => 3-Hydroxydesloratadine + D-glucuronate  (cytosol)
   Genes: 536231.5.640_56.peg

11. 3-Hydroxy N-Desethylamiodarone Glucuronide (3-Hydroxy_MDEA_Glc) (M15) beta-glucuronidase
   3-Hydroxy N-Desethylamiodarone Glucuronide (3-Hydroxy_MDEA_Glc) (M15) + H2O => 3-Hydroxy N-Desethylamiodarone (3-Hydroxy_MDEA) (M8) + D-glucuronate  (cytosol)
   Genes: 536231.5.640_56.peg

12. 3-Hydroxymorphinan O-Glucuronide beta-glucuronidase
   3-Hydroxymorphinan O-Glucuronide + H2O => 3-Hydroxymorphinan + D-glucuronate  (cytosol)
   Genes: 536231.5.640_56.peg

13. 4-Dehydroxytempol 1-O-Glucuronide beta-glucuronidase
   4-Dehydroxytempol 1-O-Glucuronide + H2O => 4-Dehydroxytempol + D-glucuronate + H+  (cytosol)
   Genes: 536231.5.640_56.peg

14. 4-OH-midazolam-glucuronide beta-glucuronidase
   4-OH-midazolam-glucuronide + H2O => 4-OH-midazolam + D-glucuronate  (cytosol)
   Genes: 536231.5.640_56.peg

15. 4-Hydroxydiclofenac Glucuronide beta-glucuronidase
   4-Hydroxydiclofenac Glucuronide + H2O => 4-Hydroxydiclofenac + D-glucuronate + H+  (cytosol)
   Genes: 536231.5.640_56.peg

16. 4-Hydroxybenzyl Ketoprofen Glucuronide beta-glucuronidase
   4-Hydroxybenzyl Ketoprofen Glucuronide + H2O => 4-Hydroxybenzyl Ketoprofen + D-glucuronate + H+  (cytosol)
   Genes: 536231.5.640_56.peg

17. 4-Hydroxy Levamisole Glucuronide beta-glucuronidase
   4-Hydroxy Levamisole Glucuronide + H2O => 4-Hydroxy Levamisole (M1) + D-glucuronate  (cytosol)
   Genes: 536231.5.640_56.peg

18. 4-Hydroxymethamphetamine Glucuronide beta-glucuronidase
   4-Hydroxymethamphetamine Glucuronide + H2O => 4-Hydroxymethamphetamine + D-glucuronate + H+  (cytosol)
   Genes: 536231.5.640_56.peg

19. 4-Hydroxypropranolol Glucuronide beta-glucuronidase
   4-Hydroxypropranolol Glucuronide + H2O => 4-Hydroxypropanolol + D-glucuronate  (cytosol)
   Genes: 536231.5.640_56.peg

20. 4-Hydroxy Triazolam Glucuronide beta-glucuronidase
   4-Hydroxy Triazolam Glucuronide + H2O => 4-Hydroxytriazolam + D-glucuronate  (cytosol)
   Genes: 536231.5.640_56.peg

21. 4-Hydroxyvoriconazole Glucuronide beta-glucuronidase
   4-Hydroxyvoriconazole Glucuronide + H2O => 4-Hydroxyvoriconazole + D-glucuronate + H+  (cytosol)
   Genes: 536231.5.640_56.peg

22. 5-hydroxy-fluvastatin-glucuronide beta-glucuronidase
   5-hydroxy-fluvastatin-glucuronide + H2O => 5-hydroxy-fluvastatin + D-glucuronate  (cytosol)
   Genes: 536231.5.640_56.peg

23. 5-Hydroxy-Sulfapyridine-O-Glucuronide beta-glucuronidase
   5-Hydroxy-Sulfapyridine-O-Glucuronide + H2O => 5-Hydroxy-Sulfapyridine + D-glucuronate + H+  (cytosol)
   Genes: 536231.5.640_56.peg

24. 6-beta-OH-gliclazide-glucuronide beta-glucuronidase
   6-beta-OH-gliclazide-glucuronide + H2O => 6-beta-OH-gliclazide + D-glucuronate  (cytosol)
   Genes: 536231.5.640_56.peg

25. 6-hydroxy-fluvastatin-glucuronide beta-glucuronidase
   6-hydroxy-fluvastatin-glucuronide + H2O => 6-hydroxy-fluvastatin + D-glucuronate  (cytosol)
   Genes: 536231.5.640_56.peg

26. 7-beta-OH-gliclazide beta-glucuronidase
   7-beta-OH-gliclazide-glucuronide + H2O => 7-beta-OH-gliclazide + D-glucuronate  (cytosol)
   Genes: 536231.5.640_56.peg

27. 7-hydroxy-Efavirenz Glucuronide beta-glucuronidase
   7-hydroxy-Efavirenz Glucuronide + H2O => 7-hydroxy-Efavirenz + D-glucuronate + H+  (cytosol)
   Genes: 536231.5.640_56.peg

28. 8 14-Dihydroxyefavirenz Glucuronide beta-glucuronidase
   8,14-Dihydroxyefavirenz Glucuronide + H2O => 8,14-Dihydroxyefavirenz + D-glucuronate + H+  (cytosol)
   Genes: 536231.5.640_56.peg

29. 8-hydroxy-Efavirenz Glucuronide beta-glucuronidase
   8-hydroxy-Efavirenz Glucuronide + H2O => 8-hydroxy-Efavirenz + D-glucuronate + H+  (cytosol)
   Genes: 536231.5.640_56.peg

30. Acetaminophen glucuronide beta-glucuronidase
   Acetaminophen glucuronide + H2O => acetaminophen/ paracetamol + D-glucuronate  (cytosol)
   Genes: 536231.5.640_56.peg

31. Acetaminophen Glucuronide beta-glucuronidase
   Acetaminophen Glucuronide + H2O => acetaminophen/ paracetamol + D-glucuronate  (cytosol)
   Genes: 536231.5.640_56.peg

32. Acetyl 4-Aminobenzoylglycine Glucuronide beta-glucuronidase
   Acetyl 4-Aminobenzoylglycine Glucuronide + H2O => Acetyl 4-Aminobenzoylglycine + D-glucuronate  (cytosol)
   Genes: 536231.5.640_56.peg

33. 4-Hydroxyalprazolam Glucuronide beta-glucuronidase
   4-Hydroxyalprazolam Glucuronide + H2O => 4-Hydroxyalprazolam + D-glucuronate  (cytosol)
   Genes: 536231.5.640_56.peg

34. Alpha-Hydroxyalprazolam Glucuronide beta-glucuronidase
   Alpha-Hydroxyalprazolam Glucuronide + H2O => Alpha-Hydroxyalprazolam + D-glucuronate  (cytosol)
   Genes: 536231.5.640_56.peg

35. Desmethylalfentanil Glucuronide (AM14 Glucuronide) beta-glucuronidase
   Desmethylalfentanil Glucuronide (AM14 Glucuronide) + H2O => Desmethylalfentanil (AM14) + D-glucuronate + H+  (cytosol)
   Genes: 536231.5.640_56.peg

36. AM1c-glucuronide (cyclosporine) beta-glucuronidase
   AM1c-glucuronide (cyclosporine) + H2O => AM1c (cyclosporine) + D-glucuronate  (cytosol)
   Genes: 536231.5.640_56.peg

37. N-(4-Hydroxyphenyl)Propanamide Glucuronide (AM5 Glucuronide) beta-glucuronidase
   N-(4-Hydroxyphenyl)Propanamide Glucuronide (AM5 Glucuronide) + H2O => N-(4-Hydroxyphenyl)Propanamide (AM5) + D-glucuronate + H+  (cytosol)
   Genes: 536231.5.640_56.peg

38. Desmethylnoralfentanil Glucuronide (AM6 Glucuronide) beta-glucuronidase
   Desmethylnoralfentanil Glucuronide (AM6 Glucuronide) + H2O => Desmethylnoralfentanil (AM6) + D-glucuronate + H+  (cytosol)
   Genes: 536231.5.640_56.peg

39. Carboxylamiodarone Glucuronide (M19) beta-glucuronidase
   Carboxylamiodarone Glucuronide (M19) + H2O => Carboxylamiodarone (M12) + D-glucuronate + H+  (cytosol)
   Genes: 536231.5.640_56.peg

40. Amiodarone Glucuronide (M16) beta-glucuronidase
   Amiodarone Glucuronide (M16) + H2O => Amiodarone + D-glucuronate + H+  (cytosol)
   Genes: 536231.5.640_56.peg

41. Amantadine M6 Glucuronide beta-glucuronidase
   Amantadine M6 Glucuronide + H2O => Oxidation Product Of M3 M6 + D-glucuronate  (cytosol)
   Genes: 536231.5.640_56.peg

42. 4-Aminobenzoylglycine Glucuronide beta-glucuronidase
   4-Aminobenzoylglycine Glucuronide + H2O => 4-Aminobenzoylglycine + D-glucuronate  (cytosol)
   Genes: 536231.5.640_56.peg

43. atorvastatin-acyl-glucuronide / G2 beta-glucuronidase
   atorvastatin-acyl-glucuronide / G2 => atorvastatin-lactone + D-glucuronate  (cytosol)
   Genes: 536231.5.640_56.peg

44. atorvastatin-ether-glucuronide -G1 beta-glucuronidase
   atorvastatin-ether-glucuronide -G1 + 2 H2O => atorvastatin-acid + 2 D-glucuronate  (cytosol)
   Genes: 536231.5.640_56.peg

45. atorvastatin-lactone-ether-glucuronide / G3 beta-glucuronidase
   atorvastatin-lactone-ether-glucuronide / G3 + H2O => atorvastatin-lactone + D-glucuronate  (cytosol)
   Genes: 536231.5.640_56.peg

46. Bis-(P-Hydroxy-Phenyl)-Pyridyl-2-Methane Glucuronide beta-glucuronidase
   Bis-(P-Hydroxy-Phenyl)-Pyridyl-2-Methane Glucuronide + H2O => (Bis-(P-Hydroxyphenyl)-Pyridyl-2-Methane + D-glucuronate + H+  (cytosol)
   Genes: 536231.5.640_56.peg

47. BILR M10 beta-glucuronidase
   BILR M10 + H2O => BILR 355 + D-glucuronate + H+  (cytosol)
   Genes: 536231.5.640_56.peg

48. BILR M12 beta-glucuronidase
   BILR M12 + H2O => BILR M7 + D-glucuronate + H+  (cytosol)
   Genes: 536231.5.640_56.peg

49. BILR M15 beta-glucuronidase
   BILR M15 + H2O => BILR M14 + D-glucuronate + H+  (cytosol)
   Genes: 536231.5.640_56.peg

50. BILR M16 beta-glucuronidase
   BILR M16 + H2O => BILR 355 + D-glucuronate + H+  (cytosol)
   Genes: 536231.5.640_56.peg

51. Bosentan Glucuronide beta-glucuronidase
   Bosentan Glucuronide + H2O => Bosentan + D-glucuronate + H+  (cytosol)
   Genes: 536231.5.640_56.peg

52. Benzoic Acid Glucuronide beta-glucuronidase
   Benzoic Acid Glucuronide + H2O => benzoate + D-glucuronate + H+  (cytosol)
   Genes: 536231.5.640_56.peg

53. S-carboxy ibuprofen beta-glucuronidase
   S-carboxy ibuprofen glucuronide + H2O => S-carboxy ibuprofen + D-glucuronate + H+  (cytosol)
   Genes: 536231.5.640_56.peg

54. Carbamazepine Glucuronide beta-glucuronidase
   Carbamazepine Glucuronide + H2O => Carbamazepine + D-glucuronate  (cytosol)
   Genes: 536231.5.640_56.peg

55. CD6168 Glucuronide beta-glucuronidase
   CD6168 Glucuronide + H2O => CD6168 + D-glucuronate + 2 H+  (cytosol)
   Genes: 536231.5.640_56.peg

56. Chloramphenicol 3-Glucuronide beta-glucuronidase
   Chloramphenicol 3-Glucuronide + H2O => Chloramphenicol + D-glucuronate  (cytosol)
   Genes: 536231.5.640_56.peg

57. Chloramphenicol Microbiota nitroreduction
   Chloramphenicol + H+ + NADPH <=> H2O + NADP+ + Nitrosochloramphenicol  (cytosol)
   Genes: 536231.5.1601.peg

58. Carboxycelecoxib Glucuronide beta-glucuronidase
   Carboxycelecoxib Glucuronide + H2O => Carboxycelecoxib + D-glucuronate + H+  (cytosol)
   Genes: 536231.5.640_56.peg

59. Celecoxib Glucuronide beta-glucuronidase
   Celecoxib Glucuronide + H2O => Celecoxib + D-glucuronate  (cytosol)
   Genes: 536231.5.640_56.peg

60. Clopidogrel Acyl-Beta-D-Glucuronide beta-glucuronidase
   Clopidogrel Acyl-Beta-D-Glucuronide + H2O => Clopidogrel Carboxylic Acid + D-glucuronate  (cytosol)
   Genes: 536231.5.640_56.peg

61. cerivastatin-M1-glucuronide beta-glucuronidase
   cerivastatin-M1-glucuronide + H2O => cerivastatin-M1 + D-glucuronate  (cytosol)
   Genes: 536231.5.640_56.peg

62. cerivastatin-M23-glucuronide beta-glucuronidase
   cerivastatin-M23-glucuronide + H2O => cerivastatin-M23 + D-glucuronate  (cytosol)
   Genes: 536231.5.640_56.peg

63. Clonazepam Microbiota nitroreduction
   Clonazepam + 3 H+ + 3 NADPH <=> 7-Aminoclonazepam + 2 H2O + 3 NADP+  (cytosol)
   Genes: 536231.5.1601.peg

64. Deaminated Amiodarone Glucuronide (M14) beta-glucuronidase
   Deaminated Amiodarone Glucuronide (M14) + H2O => Deaminated Amiodarone (M5) + D-glucuronate  (cytosol)
   Genes: 536231.5.640_56.peg

65. Diclofenac Acyl Glucuronide beta-glucuronidase
   Diclofenac Acyl Glucuronide + H2O => Diclofenac + D-glucuronate + H+  (cytosol)
   Genes: 536231.5.640_56.peg

66. Di-N-Desethylamiodarone Glucuronide Conjugate (DDEA_Glc) beta-glucuronidase
   Di-N-Desethylamiodarone Glucuronide Conjugate (DDEA_Glc) + H2O => Di-N-Desethylamiodarone (DDEA) + D-glucuronate  (cytosol)
   Genes: 536231.5.640_56.peg

67. Desmethylastemozole Glucuronide beta-glucuronidase
   Desmethylastemozole Glucuronide + H2O => Desmethylastemizole + D-glucuronate  (cytosol)
   Genes: 536231.5.640_56.peg

68. Cytidine Deaminase (Gemcitabine)
   Gemcitabine + H2O + H+ => 2,2-Difluorodeoxyuridine + Ammonium  (cytosol)
   Genes: 536231.5.2602.peg

69. Digoxin 16-Glucuronide beta-glucuronidase
   Digoxin 16-Glucuronide + H2O => Digoxin + D-glucuronate + H+  (cytosol)
   Genes: 536231.5.640_56.peg

70. Deleobuvir Glucuronide beta-glucuronidase
   Deleobuvir Glucuronide + H2O => Deleobuvir + D-glucuronate + 2 H+  (cytosol)
   Genes: 536231.5.640_56.peg

71. Donepezil Metabolite M11 beta-glucuronidase
   Donepezil Metabolite M11 + H2O => 6-O-Desmethyldonepezil + D-glucuronate  (cytosol)
   Genes: 536231.5.640_56.peg

72. Donepezil Metabolite M12 beta-glucuronidase
   Donepezil Metabolite M12 + H2O => 5-O-Desmethyl Donepezil + D-glucuronate  (cytosol)
   Genes: 536231.5.640_56.peg

73. Donepezil Metabolite M13 beta-glucuronidase
   Donepezil Metabolite M13 + H2O => Donepezil Metabolite M9 + D-glucuronate  (cytosol)
   Genes: 536231.5.640_56.peg

74. Donepezil Metabolite M14 beta-glucuronidase
   Donepezil Metabolite M14 + H2O => Donepezil Metabolite M9 + D-glucuronate  (cytosol)
   Genes: 536231.5.640_56.peg

75. Etravarine Dihydroxylated Glucuronide beta-glucuronidase
   Etravarine Dihydroxylated Glucuronide + H2O => Etravarine Dihydroxylated (M4, M5, M6) + D-glucuronate + H+  (cytosol)
   Genes: 536231.5.640_56.peg

76. Dihydroxyvoriconazole Glucuronide beta-glucuronidase
   Dihydroxyvoriconazole Glucuronide + H2O => Dihydroxyvoriconazole + D-glucuronate + H+  (cytosol)
   Genes: 536231.5.640_56.peg

77. Dextrorphan O-Glucuronide beta-glucuronidase
   Dextrorphan O-Glucuronide + H2O => Dextrorphan + D-glucuronate + H+  (cytosol)
   Genes: 536231.5.640_56.peg

78. Efavirenz Glucuronide beta-glucuronidase
   Efavirenz Glucuronide + H2O => Efavirenz + D-glucuronate + H+  (cytosol)
   Genes: 536231.5.640_56.peg

79. Eltrombopag Glucuronide (M2) beta-glucuronidase
   Eltrombopag Glucuronide (M2) + H2O => Eltrombopag + D-glucuronate + H+  (cytosol)
   Genes: 536231.5.640_56.peg

80. Eltrombopag M4 (Glucuronide Conjugate) beta-glucuronidase
   Eltrombopag M4 (Glucuronide Conjugate) + H2O => D-glucuronate + H+ + Sb_Y (Intermediate Of M4)  (cytosol)
   Genes: 536231.5.640_56.peg

81. Estradiol-17-glucuronide beta-glucuronidase
   17beta-estradiol 3-glucosiduronic acid + H2O => Estradiol c + D-glucuronate + H+  (cytosol)
   Genes: 536231.5.640_56.peg

82. Estriol-16-glucuronide beta-glucuronidase
   16-Glucuronide-estriol + H2O => Estriol c + D-glucuronate + H+  (cytosol)
   Genes: 536231.5.640_56.peg

83. Estrone-3-glucuronide beta-glucuronidase
   estrone 3-glucosiduronic acid + H2O => Estrone cytosol + D-glucuronate + H+  (cytosol)
   Genes: 536231.5.640_56.peg

84. Ezetimibe Glucuronide beta-glucuronidase
   Ezetimibe Glucuronide + H2O => Ezetimibe + D-glucuronate  (cytosol)
   Genes: 536231.5.640_56.peg

85. fluvstatin-glucuronide beta-glucuronidase
   fluvstatin-glucuronide + H2O => fluvastatin + D-glucuronate  (cytosol)
   Genes: 536231.5.640_56.peg

86. des-isopropyl-dihydro-fluvastatin-tetranor-glucuronide beta-glucuronidase
   des-isopropyl-dihydro-fluvastatin-tetranor-glucuronide + H2O => des-isopropyl-dihydro-fluvastatin-tetranor + D-glucuronate  (cytosol)
   Genes: 536231.5.640_56.peg

87. B-Galactosidase (Lactulose), Extracellular
   H2O + Lactulose => D-Fructose + D-Galactose  (extracellular space)
   Genes: 536231.5.642_9.peg or 536231.5.652_8.peg

88. Galantamine Glucuronide beta-glucuronidase
   Galantamine Glucuronide + H2O => D-glucuronate + Galantamine  (cytosol)
   Genes: 536231.5.640_56.peg

89. Gemfibrozil 1-O-Beta-Glucuronide beta-glucuronidase
   Gemfibrozil 1-O-Beta-Glucuronide + H2O => D-glucuronate + Gemfibrozil + H+  (cytosol)
   Genes: 536231.5.640_56.peg

90. M3 Glucuronide beta-glucuronidase
   M3 Glucuronide + H2O => D-glucuronate + Gemfibrozil M3 (Benzoic Acid Metabolite) + H+  (cytosol)
   Genes: 536231.5.640_56.peg

91. M2 Glucuronide beta-glucuronidase
   M2 Glucuronide + H2O => D-glucuronate + Gemfibrozil M2 (Benzyl Alcohol Metabolite) + H+  (cytosol)
   Genes: 536231.5.640_56.peg

92. M1 Glucuronide beta-glucuronidase
   M1 Glucuronide + H2O => D-glucuronate + Gemfibrozil M1 (4-Ring Hydroxylated Metabolite) + H+  (cytosol)
   Genes: 536231.5.640_56.peg

93. glucuronide-thiomethyl-acetaminophen conjugate beta-glucuronidase
   glucuronide-thiomethyl-acetaminophen conjugate + H2O => D-glucuronate + thiomethyl-conjugate-acetaminophen  (cytosol)
   Genes: 536231.5.640_56.peg

94. Hesperetin 3 7-Diglucuronide beta-glucuronidase
   H2O + Hesperetin 3,7-Diglucuronide => D-glucuronate + Hesperetin 7-O-Glucuronide (Aglycone Of Hesperidin)  (cytosol)
   Genes: 536231.5.640_56.peg

95. Hesperetin 7-O-Glucuronide (Aglycone Of Hesperidin) beta-glucuronidase
   H2O + Hesperetin 7-O-Glucuronide (Aglycone Of Hesperidin) => D-glucuronate + Hesperetin  (cytosol)
   Genes: 536231.5.640_56.peg

96. Hesperetin 3 7-Diglucuronide beta-glucuronidase
   H2O + Hesperetin 3,7-Diglucuronide => D-glucuronate + Hesperetin 3-O-Glucuronide (Aglycone Of Hesperidin)  (cytosol)
   Genes: 536231.5.640_56.peg

97. Hesperetin 3-O-Glucuronide (Aglycone Of Hesperidin) beta-glucuronidase
   H2O + Hesperetin 3-O-Glucuronide (Aglycone Of Hesperidin) => D-glucuronate + Hesperetin  (cytosol)
   Genes: 536231.5.640_56.peg

98. Hesperetin 3-O-Glucuronide 7-Sulfate beta-glucuronidase
   H2O + Hesperetin 3-O-Glucuronide 7-Sulfate => D-glucuronate + H+ + Hesperetin 7-O-Sulfate  (cytosol)
   Genes: 536231.5.640_56.peg

99. Hesperetin 7-O-Glucuronide 3-Sulfate beta-glucuronidase
   H2O + Hesperetin 7-O-Glucuronide 3-Sulfate => D-glucuronate + H+ + Hesperetin 3-O-Sulfate  (cytosol)
   Genes: 536231.5.640_56.peg

100. ibuprofen acyl glucuronide beta-glucuronidase
   H2O + ibuprofen acyl glucuronide => D-glucuronate + H+ + ibuprofen-S  (cytosol)
   Genes: 536231.5.640_56.peg

101. Indomethacin Glucuronide beta-glucuronidase
   H2O + Indomethacin Glucuronide => D-glucuronate + H+ + Indomethacin  (cytosol)
   Genes: 536231.5.640_56.peg

102. Indanyl Glucuronide M1 beta-glucuronidase
   H2O + Indanyl Glucuronide M1 => D-glucuronate + H+ + Indinavir  (cytosol)
   Genes: 536231.5.640_56.peg

103. Isosorbide 5-Mononitrate 2-Beta-D-Glucuronide beta-glucuronidase
   H2O + Isosorbide 5-Mononitrate 2-Beta-D-Glucuronide => D-glucuronate + Isosorbide 5-Mononitrate  (cytosol)
   Genes: 536231.5.640_56.peg

104. Ketoprofen Glucuronide beta-glucuronidase
   H2O + Ketoprofen Glucuronide => D-glucuronate + H+ + Ketoprofen (2-(3-Benzoylphenyl)Propionic Acid)  (cytosol)
   Genes: 536231.5.640_56.peg

105. Losartan-N1-glucuronide beta-glucuronidase
   H2O + Losartan-N1-glucuronide => D-glucuronate + H+ + Losartan  (cytosol)
   Genes: 536231.5.640_56.peg

106. Losartan-M4 (glucuronide derivative) beta-glucuronidase
   H2O + Losartan-M4 (glucuronide derivative) => D-glucuronate + H+ + Losartan-E3174/ losartan-M6  (cytosol)
   Genes: 536231.5.640_56.peg

107. Losartan-N2-glucuronide / Losartan-M7 beta-glucuronidase
   H2O + Losartan-N2-glucuronide / Losartan-M7 => D-glucuronate + H+ + Losartan  (cytosol)
   Genes: 536231.5.640_56.peg

108. Midazolam-glucuronide beta-glucuronidase
   H2O + Midazolam-Glucuronide => D-glucuronate + H+ + Midazolam  (cytosol)
   Genes: 536231.5.640_56.peg

109. Midazolam Glucuronide beta-glucuronidase
   H2O + Midazolam Glucuronide => D-glucuronate + Midazolam  (cytosol)
   Genes: 536231.5.640_56.peg

110. Misonidazole Glucuronide beta-glucuronidase
   H2O + Misonidazole Glucuronide => D-glucuronate + Misonidazole  (cytosol)
   Genes: 536231.5.640_56.peg

111. Morphine 3-Glucuronide beta-glucuronidase
   H2O + Morphine 3-Glucuronide => D-glucuronate + H+ + Morphine  (cytosol)
   Genes: 536231.5.640_56.peg

112. Morphine 6-Glucuronide beta-glucuronidase
   H2O + Morphine 6-Glucuronide => D-glucuronate + H+ + Morphine  (cytosol)
   Genes: 536231.5.640_56.peg

113. Metronidazole Beta-D-Glucuronide beta-glucuronidase
   H2O + Metronidazole Beta-D-Glucuronide => D-glucuronate + Metronidazole  (cytosol)
   Genes: 536231.5.640_56.peg

114. Nisoldipine (M5) Glucuronide beta-glucuronidase
   H2O + Nisoldipine (M5) Glucuronide => D-glucuronate + H+ + Nisoldipine (M5)  (cytosol)
   Genes: 536231.5.640_56.peg

115. Norverapamil Glucuronide beta-glucuronidase
   H2O + H+ + Norverapamil Glucuronide => D-glucuronate + Norverapamil  (cytosol)
   Genes: 536231.5.640_56.peg

116. Nitrazepam Microbiota nitroreduction
   3 H+ + 3 NADPH + Nitrazepam, Benzalin, Neozepam <=> 7-Amino Nitrozepam + 2 H2O + 3 NADP+  (cytosol)
   Genes: 536231.5.1601.peg

117. N-Hydroxylated Phenacetin Glucuronide beta-glucuronidase
   N-Hydroxylated Phenacetin Glucuronide + H2O => N-Hydroxylated Phenacetin + D-glucuronate  (cytosol)
   Genes: 536231.5.640_56.peg

118. O-Desmethylepigalantamine Glucuronide beta-glucuronidase
   H2O + O-Desmethylepigalantamine Glucuronide => D-glucuronate + O-Desmethylepigalantamine  (cytosol)
   Genes: 536231.5.640_56.peg

119. O-Desmethylgalantamine Glucuronide beta-glucuronidase
   H2O + O-Desmethylgalantamine Glucuronide => D-glucuronate + O-Desmethylgalantamine  (cytosol)
   Genes: 536231.5.640_56.peg

120. Etravarine Monohydroxylated Glucuronide (M7) beta-glucuronidase
   H2O + Etravarine Monohydroxylated Glucuronide (M7) => D-glucuronate + H+ + Etravarine Monohydroxylated (M1, M2, M3)  (cytosol)
   Genes: 536231.5.640_56.peg

121. Phenobarbital O-Glucuronide beta-glucuronidase
   H2O + Phenobarbital O-Glucuronide => D-glucuronate + P-Hydroxyphenobarbital  (cytosol)
   Genes: 536231.5.640_56.peg

122. 3-(3-Hydroxyphenyl)Propionate Glucuronide beta-glucuronidase
   H2O + 3-(3-Hydroxyphenyl)Propionate Glucuronide => D-glucuronate + p-hydroxyphenylpropionic acid  (cytosol)
   Genes: 536231.5.640_56.peg

123. Phenacetin Glucuronide beta-glucuronidase
   H2O + Phenacetin Glucuronide => N-Hydroxylated Phenacetin + D-glucuronate  (cytosol)
   Genes: 536231.5.640_56.peg

124. Probenecid Acyl Beta-D-Glucuronide beta-glucuronidase
   H2O + Probenecid Acyl Beta-D-Glucuronide => D-glucuronate + H+ + Probenecid  (cytosol)
   Genes: 536231.5.640_56.peg

125. Prontosil Glucuronide beta-glucuronidase
   H2O + Prontosil Glucuronide => D-glucuronate + Prontosil  (cytosol)
   Genes: 536231.5.640_56.peg

126. Propranolol Glucuronide beta-glucuronidase
   H2O + Propranolol Glucuronide => D-glucuronate + Propranolol  (cytosol)
   Genes: 536231.5.640_56.peg

127. Paroxetine Mii Glucuronide beta-glucuronidase
   H2O + Paroxetine Mii Glucuronide => D-glucuronate + H+ + Paroxetine Mii  (cytosol)
   Genes: 536231.5.640_56.peg

128. Paroxetine Mi Glucuronide beta-glucuronidase
   H2O + Paroxetine Mi Glucuronide => D-glucuronate + H+ + Paroxetine Mi  (cytosol)
   Genes: 536231.5.640_56.peg

129. pitavastatin-glucuronide beta-glucuronidase
   2 H2O + pitavastatin-glucuronide => 2 D-glucuronate + 2 H+ + pitavastatin  (cytosol)
   Genes: 536231.5.640_56.peg

130. pravastatin glucuronide beta-glucuronidase
   H2O + pravastatin glucuronide => D-glucuronate + pravastatin  (cytosol)
   Genes: 536231.5.640_56.peg

131. Lactam N-Glucuronide Of R406 beta-glucuronidase
   H2O + Lactam N-Glucuronide Of R406 => D-glucuronate + H+ + R406  (cytosol)
   Genes: 536231.5.640_56.peg

132. Glucuronide R529 beta-glucuronidase
   H2O + Glucuronide R529 => D-glucuronate + H+ + R529  (cytosol)
   Genes: 536231.5.640_56.peg

133. Regorafenib-glucuronide beta-glucuronidase
   H2O + regorafenib-N-ß-glucuronide => D-glucuronate + H+ + Regorafenib  (cytosol)
   Genes: 536231.5.640_56.peg

134. Repaglinide Acyl-Beta-D-Glucuronide beta-glucuronidase
   H2O + Repaglinide Acyl-Beta-D-Glucuronide => D-glucuronate + H+ + Repaglinide  (cytosol)
   Genes: 536231.5.640_56.peg

135. SKF 104557 Carbamyl Glucuronide beta-glucuronidase
   H2O + SKF 104557 Carbamyl Glucuronide => CO2 + D-glucuronate + H+ + SKF 104557 (N-Despropyl Ropinirole)  (cytosol)
   Genes: 536231.5.640_56.peg

136. SKF 96990 Glucuronide beta-glucuronidase
   H2O + SKF 96990 Glucuronide => D-glucuronate + SKF 96990  (cytosol)
   Genes: 536231.5.640_56.peg

137. SKF 89124 Glucuronide beta-glucuronidase
   H2O + SKF 89124 Glucuronide => D-glucuronate + Hydroxy Ropinirole  (cytosol)
   Genes: 536231.5.640_56.peg

138. rosuvastatin-glucuronide beta-glucuronidase
   2 H2O + rosuvastatin-glucuronide => 2 D-glucuronate + 2 H+ + rosuvastatin  (cytosol)
   Genes: 536231.5.640_56.peg

139. R-6-Hydroxywarfarin Glucuronate beta-glucuronidase
   R-6-Hydroxywarfarin Glucuronate + H2O => R-6-Hydroxywarfarin + D-glucuronate + 2 H+  (cytosol)
   Genes: 536231.5.640_56.peg

140. R-7-Hydroxy Warfarin Glucuronate beta-glucuronidase
   R-7-Hydroxy Warfarin Glucuronate + H2O => R-7-Hydroxywarfarin + D-glucuronate + 2 H+  (cytosol)
   Genes: 536231.5.640_56.peg

141. R-8-Hydroxywarfarin Glucuronate beta-glucuronidase
   R-8-Hydroxywarfarin Glucuronate + H2O => R-8-Hydroxywarfarin + D-glucuronate + 2 H+  (cytosol)
   Genes: 536231.5.640_56.peg

142. SCH 488128 beta-glucuronidase
   H2O + SCH 488128 => Ezetimibe + D-glucuronate  (cytosol)
   Genes: 536231.5.640_56.peg

143. SCH 57871 Glucuronide beta-glucuronidase
   H2O + SCH 57871 Glucuronide => D-glucuronate + SCH 57871  (cytosol)
   Genes: 536231.5.640_56.peg

144. Nw 1689 Acyl Glucuronide beta-glucuronidase
   H2O + Nw 1689 Acyl Glucuronide => D-glucuronate + H+ + Nw 1689 (N-Dealkylated Safinamide)  (cytosol)
   Genes: 536231.5.640_56.peg

145. Sulfathiazole Glucuronide beta-glucuronidase
   H2O + Sulfathiazole Glucuronide => D-glucuronate + Sulfathiazole  (cytosol)
   Genes: 536231.5.640_56.peg

146. simvastatin-acyl-glucuronide beta-glucuronidase
   H2O + simvastatin-acyl-glucuronide => D-glucuronate + H+ + simvastatin dihydroxy acid form  (cytosol)
   Genes: 536231.5.640_56.peg

147. 2-Sulfamoylacetylphenol Glucuronide beta-glucuronidase
   H2O + 2-Sulfamoylacetylphenol Glucuronide => D-glucuronate + H+ + 2-Sulfamoylacetylphenol  (cytosol)
   Genes: 536231.5.640_56.peg

148. SN38 glucuronide beta-glucuronidase
   H2O + SN38 glucuronide => D-glucuronate + H+ + SN-38  (cytosol)
   Genes: 536231.5.640_56.peg

149. Sulfinpyrazone Glucuronide beta-glucuronidase
   H2O + Sulfinpyrazone Glucuronide => D-glucuronate + Sulfinpyrazone  (cytosol)
   Genes: 536231.5.640_56.peg

150. Sulfinpyrazone Sulfone Glucuronide beta-glucuronidase
   H2O + Sulfinpyrazone Sulfone Glucuronide => D-glucuronate + Sulfinpyrazone Sulfone  (cytosol)
   Genes: 536231.5.640_56.peg

151. Sitagliptin M3 (Ether Glucuronide Conjugate Of A Hydroxylated Derivative) beta-glucuronidase
   H2O + Sitagliptin M3 (Ether Glucuronide Conjugate Of A Hydroxylated Derivative) => D-glucuronate + Sitagliptin  (cytosol)
   Genes: 536231.5.640_56.peg

152. Sitagliptin M4 (N-Carbomyl Glucuronide Conjugate) beta-glucuronidase
   H2O + H+ + Sitagliptin M4 (N-Carbomyl Glucuronide Conjugate) => CO2 + D-glucuronate + Sitagliptin  (cytosol)
   Genes: 536231.5.640_56.peg

153. S-4-Hydroxywarfarin Glucuronate beta-glucuronidase
   S-4-Hydroxywarfarin Glucuronate + H2O => S-4-Hydroxywarfarin + D-glucuronate + 2 H+  (cytosol)
   Genes: 536231.5.640_56.peg

154. S-6-Hydroxywarfarin Glucuronate beta-glucuronidase
   S-6-Hydroxywarfarin Glucuronate + H2O => S-6-Hydroxywarfarin + D-glucuronate + 2 H+  (cytosol)
   Genes: 536231.5.640_56.peg

155. N-(2-Methyl-3-Chlorophenyl)-Anthranilic Acid beta-glucuronidase
   H2O + N-(2-Methyl-3-Chlorophenyl)-Anthranilic Acid => D-glucuronate + H+ + Tolfenamic Acid  (cytosol)
   Genes: 536231.5.640_56.peg

156. Troglitazone Glucuronide beta-glucuronidase
   H2O + Troglitazone Glucuronide => D-glucuronate + Troglitazone  (cytosol)
   Genes: 536231.5.640_56.peg

157. N-(2-Hydroxymethyl-3-Chlorophenyl)-Anthranilic Acid beta-glucuronidase
   H2O + N-(2-Hydroxymethyl-3-Chlorophenyl)-Anthranilic Acid => D-glucuronate + H+ + Tolfenamic Acid 2  (cytosol)
   Genes: 536231.5.640_56.peg

158. N-(2-Hydroxymethyl-3-Chloro-4-Hydroxyphenyl)-Anthranilic Acid beta-glucuronidase
   H2O + N-(2-Hydroxymethyl-3-Chloro-4-Hydroxyphenyl)-Anthranilic Acid => D-glucuronate + H+ + Tolfenamic Acid 2A  (cytosol)
   Genes: 536231.5.640_56.peg

159. N-(2-Formyl-3-Chlorophenyl) Anthranilic Acid beta-glucuronidase
   H2O + N-(2-Formyl-3-Chlorophenyl) Anthranilic Acid => D-glucuronate + H+ + Tolfenamic Acid 3  (cytosol)
   Genes: 536231.5.640_56.peg

160. Tolfenamic Acid M4A beta-glucuronidase
   H2O + Tolfenamic Acid M4A => D-glucuronate + H+ + Tolfenamic Acid 1A  (cytosol)
   Genes: 536231.5.640_56.peg

161. N-(2-Methyl-3- Chloro-4-Hydroxyphenyl)-Anthranilic Acid beta-glucuronidase
   H2O + N-(2-Methyl-3- Chloro-4-Hydroxyphenyl)-Anthranilic Acid => D-glucuronate + H+ + Tolfenamic Acid 1A  (cytosol)
   Genes: 536231.5.640_56.peg

162. Tolfenamic Acid M5A beta-glucuronidase
   H2O + Tolfenamic Acid M5A => D-glucuronate + Tolfenamic Acid 1B  (cytosol)
   Genes: 536231.5.640_56.peg

163. Tolfenamic Acid M5B beta-glucuronidase
   H2O + Tolfenamic Acid M5B => D-glucuronate + N-(2-Methyl-3-Chloro-5-Hydroxyphenyl)-Anthranilic Acid  (cytosol)
   Genes: 536231.5.640_56.peg

164. N-(2-Methyl-3-Chloro-5-Hydroxyphenyl)-Anthranilic Acid beta-glucuronidase
   H2O + N-(2-Methyl-3-Chloro-5-Hydroxyphenyl)-Anthranilic Acid => D-glucuronate + H+ + Tolfenamic Acid 1B  (cytosol)
   Genes: 536231.5.640_56.peg

165. N-(2-Carboxy-3-Chlorophenyl)-Anthranilic Acid beta-glucuronidase
   H2O + N-(2-Carboxy-3-Chlorophenyl)-Anthranilic Acid => D-glucuronate + H+ + Tolfenamic Acid 4  (cytosol)
   Genes: 536231.5.640_56.peg

166. N-(2-Methyl-3-Chloro-4-Metoxyphenyl)-Anthranilic Acid beta-glucuronidase
   H2O + N-(2-Methyl-3-Chloro-4-Metoxyphenyl)-Anthranilic Acid => D-glucuronate + H+ + Tolfenamic Acid 1X  (cytosol)
   Genes: 536231.5.640_56.peg

167. Telmisartan Glucuronide beta-glucuronidase
   H2O + Telmisartan Glucuronide => D-glucuronate + H+ + Telmisartan  (cytosol)
   Genes: 536231.5.640_56.peg

168. Tolcapone N-Acetyl Amino Glucuronide beta-glucuronidase
   H2O + Tolcapone N-Acetyl Amino Glucuronide => D-glucuronate + Tolcapone N-Acetyl Amino Metabolite  (cytosol)
   Genes: 536231.5.640_56.peg

169. Tolcapone Amine Glucuronide beta-glucuronidase
   H2O + Tolcapone Amine Glucuronide => D-glucuronate + Tolcapone Amine Derivative  (cytosol)
   Genes: 536231.5.640_56.peg

170. Tolcapone 3-Beta-D-Glucuronide beta-glucuronidase
   H2O + Tolcapone 3-Beta-D-Glucuronide => D-glucuronate + Tolcapone  (cytosol)
   Genes: 536231.5.640_56.peg

171. Tempol 1-O-Glucuronide And 4-O-Glucoside beta-glucuronidase
   H2O + Tempol 1-O-Glucuronide And 4-O-Glucoside => D-glucuronate + H+ + Tempol 4-O-Glucoside  (cytosol)
   Genes: 536231.5.640_56.peg

172. Tempol 4-O-Glucuronide beta-glucuronidase
   H2O + Tempol 4-O-Glucuronide => D-glucuronate + H+ + Tempol Hydroxylamine  (cytosol)
   Genes: 536231.5.640_56.peg

173. thiomethyl-sulphoxide-acetaminophen-glucuronide beta-glucuronidase
   H2O + thiomethyl-sulphoxide-acetaminophen-glucuronide => D-glucuronate + thiomethyl-sulphoxide-conjugate-acetaminophen  (cytosol)
   Genes: 536231.5.640_56.peg

174. Eltrombopag M3 (Glucuronide Conjugate) beta-glucuronidase
   2 S-Adenosyl-L-homocysteine + Eltrombopag M3 (Glucuronide Conjugate) + 4 H+ + 2 NADH => 2 S-Adenosyl-L-methionine + D-glucuronate + 2 NAD+ + Sb-611855 (Intermediate Of M3)  (cytosol)
   Genes: 536231.5.640_56.peg

175. glucuronide-conjugate of 3-methoxy-acetaminophen beta-glucuronidase
   S-Adenosyl-L-methionine + glucuronide-conjugate of 3-methoxy-acetaminophen + H2O => 3-methoxy-acetaminophen + S-Adenosyl-L-homocysteine + D-glucuronate + H+  (cytosol)
   Genes: 536231.5.640_56.peg

Subsystem: Drug metabolism